Cardiolipin Biosynthesis CL(a-13:0/i-18:0/a-13:0/i-18:0) (SMP0047221, PW048127)

Organism: Homo sapiens
Category: Disease

Summary
Cardiolipin (CL) is an important component of the inner mitochondrial membrane where it constitutes about 20% of the total lipid composition. It is essential for the optimal function of numerous enzymes that are involved in mitochondrial energy metabolism. (Wikipedia) Cardiolipin biosynthesis occurs mainly in the mitochondria, but there also exists an alternative synthesis route for CDP-diacylglycerol that takes place in the endoplasmic reticulum. This second route may supplement this pathway. All membrane-localized enzymes are coloured dark green in the image. First, dihydroxyacetone phosphate (or glycerone phosphate) from glycolysis is used by the cytosolic enzyme glycerol-3-phosphate dehydrogenase [NAD(+)] to synthesize sn-glycerol 3-phosphate. Second, the mitochondrial outer membrane enzyme glycerol-3-phosphate acyltransferase esterifies an acyl-group to the sn-1 position of sn-glycerol 3-phosphate to form 1-acyl-sn-glycerol 3-phosphate (lysophosphatidic acid or LPA). Third, the enzyme 1-acyl-sn-glycerol-3-phosphate acyltransferase converts LPA into phosphatidic acid (PA or 1,2-diacyl-sn-glycerol 3-phosphate) by esterifying an acyl-group to the sn-2 position of the glycerol backbone. PA is then transferred to the inner mitochondrial membrane to continue cardiolipin synthesis. Fourth, magnesium-dependent phosphatidate cytidylyltransferase catalyzes the conversion of PA into CDP-diacylglycerol. Fifth, CDP-diacylglycerol--glycerol-3-phosphate 3-phosphatidyltransferase synthesizes phosphatidylglycerophosphate (PGP). Sixth, phosphatidylglycerophosphatase and protein-tyrosine phosphatase dephosphorylates PGP to form phosphatidylglycerol (PG). Last, cardiolipin synthase catalyzes the synthesis of cardiolipin by transferring a phosphatidyl group from a second CDP-diacylglycerol to PG. It requires a divalent metal cation cofactor. Newly synthesized cardiolipins undergo remodeling, a process carried out by the enzyme tafazzin. A mutated tafazzin gene disrupts this post-synthetic remodeling and causes Barth syndrome (BTHS), an X-linked human disease (PMID: 16973164). BTHS patients seem to lack acyl specificity and consequently, many potential cardiolipin species can exist (PMID: 16226238).

Reactions
1. NADH + Dihydroxyacetone phosphate + Hydrogen Ion => NAD + Glycerol 3-phosphate; catalysed by Glycerol-3-phosphate dehydrogenase [NAD(+)], cytoplasmic (GPD1)
2. Anteisotridecanoyl-CoA + Glycerol 3-phosphate => Coenzyme A + LPA(a-13:0/0:0); catalysed by Glycerol-3-phosphate acyltransferase 1, mitochondrial (GPAM)
3. Isooctadecanoyl-CoA + LPA(a-13:0/0:0) => Coenzyme A + PA(a-13:0/i-18:0); catalysed by 1-acyl-sn-glycerol-3-phosphate acyltransferase epsilon (AGPAT5)
4. Cytidine triphosphate + PA(a-13:0/i-18:0) => CDP-DG(a-13:0/i-18:0) + Pyrophosphate; catalysed by Phosphatidate cytidylyltransferase 2 (CDS2); EC 2.7.7.41
5. CDP-DG(a-13:0/i-18:0) + Glycerol 3-phosphate => Cytidine monophosphate + PGP(a-13:0/i-18:0); catalysed by CDP-diacylglycerol--glycerol-3-phosphate 3-phosphatidyltransferase, mitochondrial (PGS1); EC 2.7.8.5
6. Water + PGP(a-13:0/i-18:0) => PG(a-13:0/i-18:0) + Phosphate; catalysed by Phosphatidylglycerophosphatase and protein-tyrosine phosphatase 1 (PTPMT1)
7. CDP-DG(a-13:0/i-18:0) + PG(a-13:0/i-18:0) => Cytidine monophosphate + CL(a-13:0/i-18:0/a-13:0/i-18:0); catalysed by Cardiolipin synthase (CRLS1)

Linked pathways
Glycolysis via Dihydroxyacetone phosphate

Proteins
Phosphatidate cytidylyltransferase 2 (CDS2, O95674); Cardiolipin synthase (CRLS1, Q9UJA2); CDP-diacylglycerol--glycerol-3-phosphate 3-phosphatidyltransferase, mitochondrial (PGS1, Q32NB8); Glycerol-3-phosphate acyltransferase 1, mitochondrial (GPAM, Q9HCL2); Glycerol-3-phosphate dehydrogenase [NAD(+)], cytoplasmic (GPD1, P21695); Phosphatidylglycerophosphatase and protein-tyrosine phosphatase 1 (PTPMT1, Q8WUK0); 1-acyl-sn-glycerol-3-phosphate acyltransferase epsilon (AGPAT5, Q9NUQ2)

Metabolites
Anteisotridecanoyl-CoA; CDP-DG(a-13:0/i-18:0); CL(a-13:0/i-18:0/a-13:0/i-18:0); Coenzyme A; Cytidine monophosphate; Cytidine triphosphate; Dihydroxyacetone phosphate; Glycerol 3-phosphate; Hydrogen Ion; Isooctadecanoyl-CoA; LPA(a-13:0/0:0); NAD; NADH; PA(a-13:0/i-18:0); PG(a-13:0/i-18:0); PGP(a-13:0/i-18:0); Phosphate; Pyrophosphate; Water

References
PMID 16678169, PMID 21173190, PMID 22409430, PMID 18238778, PMID 16460752, PMID 24549054, PMID 7772607, PMID 14702039, PMID 17974005